# Cardiolipin Biosynthesis CL(a-13:0/i-14:0/a-25:0/i-20:0) (SMP0046002, PW046908)

Organism: Homo sapiens
Category: Disease

## Summary
Cardiolipin (CL) is an important component of the inner mitochondrial membrane where it constitutes about 20% of the total lipid composition. It is essential for the optimal function of numerous enzymes that are involved in mitochondrial energy metabolism. (Wikipedia) Cardiolipin biosynthesis occurs mainly in the mitochondria, but there also exists an alternative synthesis route for CDP-diacylglycerol that takes place in the endoplasmic reticulum. This second route may supplement this pathway. All membrane-localized enzymes are coloured dark green in the image. First, dihydroxyacetone phosphate (or glycerone phosphate) from glycolysis is used by the cytosolic enzyme glycerol-3-phosphate dehydrogenase [NAD(+)] to synthesize sn-glycerol 3-phosphate. Second, the mitochondrial outer membrane enzyme glycerol-3-phosphate acyltransferase esterifies an acyl-group to the sn-1 position of sn-glycerol 3-phosphate to form 1-acyl-sn-glycerol 3-phosphate (lysophosphatidic acid or LPA). Third, the enzyme 1-acyl-sn-glycerol-3-phosphate acyltransferase converts LPA into phosphatidic acid (PA or 1,2-diacyl-sn-glycerol 3-phosphate) by esterifying an acyl-group to the sn-2 position of the glycerol backbone. PA is then transferred to the inner mitochondrial membrane to continue cardiolipin synthesis. Fourth, magnesium-dependent phosphatidate cytidylyltransferase catalyzes the conversion of PA into CDP-diacylglycerol. Fifth, CDP-diacylglycerol--glycerol-3-phosphate 3-phosphatidyltransferase synthesizes phosphatidylglycerophosphate (PGP). Sixth, phosphatidylglycerophosphatase and protein-tyrosine phosphatase dephosphorylates PGP to form phosphatidylglycerol (PG). Last, cardiolipin synthase catalyzes the synthesis of cardiolipin by transferring a phosphatidyl group from a second CDP-diacylglycerol to PG. It requires a divalent metal cation cofactor. Newly synthesized cardiolipins undergo remodeling, a process carried out by the enzyme tafazzin. A mutated tafazzin gene disrupts this post-synthetic remodeling and causes Barth syndrome (BTHS), an X-linked human disease (PMID: 16973164). BTHS patients seem to lack acyl specificity and consequently, many potential cardiolipin species can exist (PMID: 16226238).

## Proteins
Phosphatidate cytidylyltransferase 2 (CDS2, O95674); Cardiolipin synthase (CRLS1, Q9UJA2); CDP-diacylglycerol--glycerol-3-phosphate 3-phosphatidyltransferase, mitochondrial (PGS1, Q32NB8); Glycerol-3-phosphate acyltransferase 1, mitochondrial (GPAM, Q9HCL2); Glycerol-3-phosphate dehydrogenase [NAD(+)], cytoplasmic (GPD1, P21695); Phosphatidylglycerophosphatase and protein-tyrosine phosphatase 1 (PTPMT1, Q8WUK0); 1-acyl-sn-glycerol-3-phosphate acyltransferase epsilon (AGPAT5, Q9NUQ2)

## Metabolites
Anteisotridecanoyl-CoA; CDP-DG(a-13:0/i-14:0); CDP-DG(a-25:0/i-20:0); CL(a-13:0/i-14:0/a-25:0/i-20:0); Coenzyme A; Cytidine monophosphate; Cytidine triphosphate; Dihydroxyacetone phosphate; Glycerol 3-phosphate; Hydrogen Ion; Isotetradecanoyl-CoA; LPA(a-13:0/0:0); NAD; NADH; PA(a-13:0/i-14:0); PG(a-13:0/i-14:0); PGP(a-13:0/i-14:0); Phosphate; Pyrophosphate; Water

## Reactions and transport
1. NADH + Dihydroxyacetone phosphate + Hydrogen Ion => NAD + Glycerol 3-phosphate; catalyst: Glycerol-3-phosphate dehydrogenase [NAD(+)], cytoplasmic (GPD1)
2. Anteisotridecanoyl-CoA + Glycerol 3-phosphate => Coenzyme A + LPA(a-13:0/0:0); catalyst: Glycerol-3-phosphate acyltransferase 1, mitochondrial (GPAM)
3. LPA(a-13:0/0:0) + Isotetradecanoyl-CoA => Coenzyme A + PA(a-13:0/i-14:0); catalyst: 1-acyl-sn-glycerol-3-phosphate acyltransferase epsilon (AGPAT5)
4. Cytidine triphosphate + PA(a-13:0/i-14:0) => CDP-DG(a-13:0/i-14:0) + Pyrophosphate; catalyst: Phosphatidate cytidylyltransferase 2 (CDS2); EC 2.7.7.41
5. CDP-DG(a-13:0/i-14:0) + Glycerol 3-phosphate => Cytidine monophosphate + PGP(a-13:0/i-14:0); catalyst: CDP-diacylglycerol--glycerol-3-phosphate 3-phosphatidyltransferase, mitochondrial (PGS1); EC 2.7.8.5
6. Water + PGP(a-13:0/i-14:0) => PG(a-13:0/i-14:0) + Phosphate; catalyst: Phosphatidylglycerophosphatase and protein-tyrosine phosphatase 1 (PTPMT1)
7. CDP-DG(a-25:0/i-20:0) + PG(a-13:0/i-14:0) => Cytidine monophosphate + CL(a-13:0/i-14:0/a-25:0/i-20:0); catalyst: Cardiolipin synthase (CRLS1)

## Linked pathways
Glycolysis via Dihydroxyacetone phosphate

## References
PMID 16678169, PMID 21173190, PMID 22409430, PMID 18238778, PMID 16460752, PMID 24549054, PMID 7772607, PMID 14702039, PMID 17974005